CoA synthesis in Escherichia coli KTE84
Subsystem of AGORA2 Escherichia coli KTE84, a genome-scale metabolic model of Escherichia coli KTE84, version 2.01. It holds 13 reactions and 11 genes.

1. ATP:Pantothenate 4-Phosphotransferase (r0578), EC 2.7.1.33
   ATP + pantetheine ⇌ ADP + H+ + Pantetheine 4-phosphate  (cytosol)
   Genes: 1182690.3.139_7.peg

2. Phosphopantetheine Adenylyltransferase (Ec 2.7.7.3) (PTPAT)
   ATP + H+ + Pantetheine 4-phosphate → Dephospho-CoA + Diphosphate  (cytosol)
   Genes: 1182690.3.4186_15.peg

3. Dephospho Coenzyme A Kinase (DPCOAK), EC 2.7.1.24
   ATP + Dephospho-CoA → ADP + CoA + H+  (cytosol)
   Genes: 1182690.3.675_12.peg

4. 2 dehydropantoate formaldehyde lyase 3 methyl 2 oxobutanoate forming (2DHPL)
   2-Dehydropantoate ⇌ 3-methyl-2-oxobutanoate + formaldehyde  (cytosol)
   Genes: A1W3_RS20515

5. 3-methyl-2-oxobutanoate hydroxymethyltransferase (MOHMT), EC 2.1.2.11
   3-methyl-2-oxobutanoate + H2O + 5,10-Methylenetetrahydrofolate → 2-Dehydropantoate + 5,6,7,8-Tetrahydrofolate  (cytosol)
   Genes: 1182690.3.715.peg

6. 2-dehydropantoate 2-reductase (DPR), EC 1.1.1.169
   2-Dehydropantoate + H+ + NADPH → NADP+ + (R)-Pantoate  (cytosol)
   Genes: 1182690.3.970.peg

7. pantothenate synthase (PANTS), EC 6.3.2.1
   beta-alanine + ATP + (R)-Pantoate → AMP + H+ + (R)-Pantothenate + Diphosphate  (cytosol)
   Genes: 1182690.3.714.peg

8. Pantothenate Kinase (PNTK), EC 2.7.1.33
   ATP + (R)-Pantothenate → D-4-Phosphopantothenate + ADP + H+  (cytosol)
   Genes: 1182690.3.139_7.peg

9. Phosphopantothenate-Cysteine Ligase (PPNCL3), EC 6.3.2.-, 6.3.2.5
   D-4-Phosphopantothenate + ATP + L-cysteine → N-((R)-4-Phosphopantothenoyl)-L-cysteine + AMP + H+ + Diphosphate  (cytosol)
   Genes: A1W3_RS01395

10. Phosphopantothenoylcysteine Decarboxylase (PPCDC), EC 4.1.1.36
   N-((R)-4-Phosphopantothenoyl)-L-cysteine + H+ → CO2 + Pantetheine 4-phosphate  (cytosol)
   Genes: 1182690.3.4191.peg

11. (R)-4-Phosphopantothenate:L-Cysteine Ligase Ec:6.3.2.5 (r0671)
   D-4-Phosphopantothenate + CTP + L-cysteine → N-((R)-4-Phosphopantothenoyl)-L-cysteine + CMP + H+ + Diphosphate  (cytosol)
   Genes: 1182690.3.4191.peg

12. acyl-carrier protein synthase (ACPS1), EC 2.7.8.7
   apoprotein + CoA → acyl carrier protein + H+ + adenosine 3,5-bismonophosphate(4-)  (cytosol)
   Genes: A1W3_RS06700

13. [acyl-carrier-protein] phosphodiesterase (ACPpds), EC 3.1.4.14
   acyl carrier protein + H2O → apoprotein + H+ + Pantetheine 4-phosphate  (cytosol)
   Genes: A1W3_RS16810

Genes: A1W3_RS20515, A1W3_RS06700, A1W3_RS16810, 1182690.3.675_12.peg, 1182690.3.970.peg, 1182690.3.715.peg, 1182690.3.714.peg, 1182690.3.139_7.peg, 1182690.3.4191.peg, A1W3_RS01395, 1182690.3.4186_15.peg